One subsystem of GCF_902374605.1 (pascalaldo/bigg_models_data), a genome-scale metabolic model of an organism or community that the file does not name: 14 reactions and 37 genes.
The model file names no subsystems; reactions are grouped by the subsystem or pathway that their identifiers have in BiGG, VMH, KEGG or MetaCyc, so a group may be only a fragment of its pathway.

reaction | equation | compartment | EC | gene rule | PMID
Glucose 6-phosphate dehydrogenase | D-Glucose 6-phosphate + Nicotinamide adenine dinucleotide phosphate <-> 6-phospho-D-glucono-1,5-lactone + H+ + Nicotinamide adenine dinucleotide phosphate - reduced | cytosol | 1.1.1.363, 1.1.1.49 | CLOINNGCF_902374605_12405 | -
6-phosphogluconolactonase | 6-phospho-D-glucono-1,5-lactone + H2O -> 6-Phospho-D-gluconate + H+ | cytosol | 3.1.1.31 | CLOINNGCF_902374605_12415 or CLOINNGCF_902374605_20250 | -
6-phosphogluconate dehydratase | 6-Phospho-D-gluconate -> 2-Dehydro-3-deoxy-D-gluconate 6-phosphate + H2O | cytosol | 4.2.1.12 | CLOINNGCF_902374605_21470 | -
2-dehydro-3-deoxy-phosphogluconate aldolase | 2-Dehydro-3-deoxy-D-gluconate 6-phosphate -> Glyceraldehyde 3-phosphate + Pyruvate | cytosol | 4.1.2.14, 4.1.2.55 | CLOINNGCF_902374605_03125 or CLOINNGCF_902374605_13675 or CLOINNGCF_902374605_15780 or CLOINNGCF_902374605_15875 or CLOINNGCF_902374605_18570 | -
Transaldolase | Glyceraldehyde 3-phosphate + Sedoheptulose 7-phosphate <-> D-Erythrose 4-phosphate + D-Fructose 6-phosphate | cytosol | 2.2.1.2 | CLOINNGCF_902374605_10545 or CLOINNGCF_902374605_14615 or CLOINNGCF_902374605_22985 | -
Sedoheptulose 1,7-bisphosphate D-glyceraldehyde-3-phosphate-lyase | Sedoheptulose 1,7-bisphosphate <-> Dihydroxyacetone phosphate + D-Erythrose 4-phosphate | cytosol | 4.1.2.13 | CLOINNGCF_902374605_01735 or CLOINNGCF_902374605_09770 or CLOINNGCF_902374605_15835 or CLOINNGCF_902374605_16200 or CLOINNGCF_902374605_16255 | -
Transketolase | D-Erythrose 4-phosphate + D-Xylulose 5-phosphate <-> D-Fructose 6-phosphate + Glyceraldehyde 3-phosphate | cytosol | 2.2.1.1 | CLOINNGCF_902374605_01950 or CLOINNGCF_902374605_01955 or CLOINNGCF_902374605_14330 or CLOINNGCF_902374605_14335 or CLOINNGCF_902374605_20360 or (CLOINNGCF_902374605_20360 and CLOINNGCF_902374605_20365) | -
Transketolase | Alpha-D-Ribose 5-phosphate + D-Xylulose 5-phosphate <-> Glyceraldehyde 3-phosphate + Sedoheptulose 7-phosphate | cytosol | 2.2.1.1 | CLOINNGCF_902374605_01950 or CLOINNGCF_902374605_14330 or CLOINNGCF_902374605_14335 or CLOINNGCF_902374605_20360 or (CLOINNGCF_902374605_20360 and CLOINNGCF_902374605_20365) | -
Phosphofructokinase (s7p) | ATP + Sedoheptulose 7-phosphate -> ADP + H+ + Sedoheptulose 1,7-bisphosphate | cytosol | 2.7.1.11 | CLOINNGCF_902374605_21785 or CLOINNGCF_902374605_23595 | -
Phosphogluconate dehydrogenase | 6-Phospho-D-gluconate + Nicotinamide adenine dinucleotide phosphate -> CO2 + Nicotinamide adenine dinucleotide phosphate - reduced + D-Ribulose 5-phosphate | cytosol | 1.1.1.351, 1.1.1.44 | CLOINNGCF_902374605_03095 or CLOINNGCF_902374605_12410 | -
Ribulose 5-phosphate 3-epimerase | D-Ribulose 5-phosphate <-> D-Xylulose 5-phosphate | cytosol | 5.1.3.1 | CLOINNGCF_902374605_00465 or CLOINNGCF_902374605_03025 or CLOINNGCF_902374605_15930 or CLOINNGCF_902374605_18910 | -
Ribose-5-phosphate isomerase | Alpha-D-Ribose 5-phosphate <-> D-Ribulose 5-phosphate | cytosol | 5.3.1.6 | CLOINNGCF_902374605_06580 or CLOINNGCF_902374605_12400 or CLOINNGCF_902374605_13980 or CLOINNGCF_902374605_17315 or CLOINNGCF_902374605_18065 | -
Glucose 6 phosphate isomerase | D-Glucose 6-phosphate <-> Beta D glucose 6 phosphate | cytosol | 5.1.3.15, 5.3.1.9 | CLOINNGCF_902374605_18705 | -
Beta-D-Glucose-6-phosphate NADP+ 1-oxoreductase | Beta D glucose 6 phosphate + Nicotinamide adenine dinucleotide phosphate -> 6-phospho-D-glucono-1,5-lactone + H+ + Nicotinamide adenine dinucleotide phosphate - reduced | cytosol | 1.1.1.363, 1.1.1.49 | CLOINNGCF_902374605_12405 | -

Subsystem: Pentose phosphate pathway